A KEGG organism pathway
Organism: Mammaliicoccus stepanovicii (Prokaryotes > Bacteria > Bacilli > Mammaliicoccus)
The steps and any description are KEGG's general ones. This genome's genes are matched to them by orthology.

Reaction sequence 1
1. beta-D-Glucose 6-phosphate => D-Glucono-1,5-lactone 6-phosphate. beta-D-Glucose 6-phosphate + NADP+ <=> D-Glucono-1,5-lactone 6-phosphate + NADPH + H+ (R02736, EC 1.1.1.363, 1.1.1.49). Catalysed by glucose-6-phosphate 1-dehydrogenase: zwf (SAMEA4384403_1272). Alternatively: beta-D-Glucose 6-phosphate + NAD+ <=> D-Glucono-1,5-lactone 6-phosphate + NADH + H+ (R10907, EC 1.1.1.363). Catalysed by glucose-6-phosphate 1-dehydrogenase: zwf.
2. D-Glucono-1,5-lactone 6-phosphate => 6-Phospho-D-gluconate. D-Glucono-1,5-lactone 6-phosphate + H2O <=> 6-Phospho-D-gluconate (R02035, EC 3.1.1.31). Catalysed by 6-phosphogluconolactonase: SAMEA4384403_0755.
3. 6-Phospho-D-gluconate => D-Ribulose 5-phosphate. 6-Phospho-D-gluconate + NADP+ <=> D-Ribulose 5-phosphate + CO2 + NADPH + H+ (R01528, EC 1.1.1.44). Catalysed by 6-phosphogluconate dehydrogenase: gnd_1 (SAMEA4384403_1270). Alternatively: 6-Phospho-D-gluconate + NAD+ <=> D-Ribulose 5-phosphate + CO2 + NADH + H+ (R10221, EC 1.1.1.343). Catalysed by 6-phosphogluconate dehydrogenase: gnd_1.
4. D-Ribulose 5-phosphate <=> D-Xylulose 5-phosphate (R01529, EC 5.1.3.1). Catalysed by ribulose-phosphate 3-epimerase: rpe (SAMEA4384403_1595).
5. From the product of step 3: D-Ribulose 5-phosphate <=> D-Ribose 5-phosphate. D-Ribose 5-phosphate <=> D-Ribulose 5-phosphate (R01056, EC 5.3.1.6). Catalysed by ribose 5-phosphate isomerase A: rpiA (SAMEA4384403_2222); ribose 5-phosphate isomerase B: rpiB_1 (SAMEA4384403_0640), rpiB_2 (SAMEA4384403_1609).
6. D-Ribose 5-phosphate + D-Xylulose 5-phosphate <=> Sedoheptulose 7-phosphate + D-Glyceraldehyde 3-phosphate. Sedoheptulose 7-phosphate + D-Glyceraldehyde 3-phosphate <=> D-Ribose 5-phosphate + D-Xylulose 5-phosphate (R01641, EC 2.2.1.1). Catalysed by transketolase: tkt (SAMEA4384403_1449).
7. Sedoheptulose 7-phosphate + D-Glyceraldehyde 3-phosphate <=> D-Erythrose 4-phosphate + D-Fructose 6-phosphate (R08575, EC 2.2.1.2). Catalysed by transaldolase: tal (SAMEA4384403_0947).
8. D-Erythrose 4-phosphate + D-Xylulose 5-phosphate <=> D-Fructose 6-phosphate + D-Glyceraldehyde 3-phosphate. D-Fructose 6-phosphate + D-Glyceraldehyde 3-phosphate <=> D-Erythrose 4-phosphate + D-Xylulose 5-phosphate (R01067, EC 2.2.1.1). Catalysed by transketolase: tkt.
9. D-Fructose 6-phosphate <=> alpha-D-Glucose 6-phosphate. alpha-D-Glucose 6-phosphate <=> D-Fructose 6-phosphate (R13199, EC 5.3.1.9). Catalysed by glucose-6-phosphate isomerase: pgi (SAMEA4384403_1898).
10. alpha-D-Glucose 6-phosphate <=> beta-D-Glucose 6-phosphate (R02739, EC 5.3.1.9). Catalysed by glucose-6-phosphate isomerase: pgi.

Reaction sequence 2
1. alpha-D-Glucose => alpha-D-Glucose 6-phosphate. ATP + alpha-D-Glucose <=> ADP + alpha-D-Glucose 6-phosphate (R01786, EC 2.7.1.2). Catalysed by glucokinase: glcA_2 (SAMEA4384403_1224).
2. alpha-D-Glucose 6-phosphate <=> D-Fructose 6-phosphate. Reaction R13199 (pgi), as in step 9 of reaction sequence 1.
3. D-Fructose 6-phosphate => D-Fructose 1,6-bisphosphate. ATP + D-Fructose 6-phosphate <=> ADP + D-Fructose 1,6-bisphosphate (R00756, EC 2.7.1.11). Catalysed by 6-phosphofructokinase 1: pfkA (SAMEA4384403_1054).
4. D-Fructose 1,6-bisphosphate <=> Glycerone phosphate + D-Glyceraldehyde 3-phosphate (R01068, EC 4.1.2.13). Catalysed by fructose-bisphosphate aldolase, class I: fda (SAMEA4384403_0224); fructose-bisphosphate aldolase, class II: fba (SAMEA4384403_0629).
5. Glycerone phosphate <=> D-Glyceraldehyde 3-phosphate. D-Glyceraldehyde 3-phosphate <=> Glycerone phosphate (R01015, EC 5.3.1.1). Catalysed by triosephosphate isomerase (TIM): tpiA (SAMEA4384403_2036).
6. D-Glyceraldehyde 3-phosphate <=> 3-Phospho-D-glyceroyl phosphate. D-Glyceraldehyde 3-phosphate + Orthophosphate + NAD+ <=> 3-Phospho-D-glyceroyl phosphate + NADH + H+ (R01061, EC 1.2.1.12, 1.2.1.59). Catalysed by glyceraldehyde 3-phosphate dehydrogenase (phosphorylating): gapA (SAMEA4384403_2038); glyceraldehyde-3-phosphate dehydrogenase (NAD(P)+) (phosphorylating): gapB (SAMEA4384403_1065). Alternatively: D-Glyceraldehyde 3-phosphate + Orthophosphate + NADP+ <=> 3-Phospho-D-glyceroyl phosphate + NADPH + H+ (R01063, EC 1.2.1.59). Catalysed by glyceraldehyde-3-phosphate dehydrogenase (NAD(P)+) (phosphorylating): gapB.
7. 3-Phospho-D-glyceroyl phosphate <=> 3-Phospho-D-glycerate. ATP + 3-Phospho-D-glycerate <=> ADP + 3-Phospho-D-glyceroyl phosphate (R01512, EC 2.7.2.3). Catalysed by phosphoglycerate kinase: pgk (SAMEA4384403_2037).
8. 3-Phospho-D-glycerate <=> 2-Phospho-D-glycerate. 2-Phospho-D-glycerate <=> 3-Phospho-D-glycerate (R01518, EC 5.4.2.11, 5.4.2.12). Catalysed by 2,3-bisphosphoglycerate-dependent phosphoglycerate mutase: pgm_1 (SAMEA4384403_0291); 2,3-bisphosphoglycerate-independent phosphoglycerate mutase: pgm_2 (SAMEA4384403_2035).
9. 2-Phospho-D-glycerate <=> Phosphoenolpyruvate. 2-Phospho-D-glycerate <=> Phosphoenolpyruvate + H2O (R00658, EC 4.2.1.11). Catalysed by enolase 1/2/3: eno (SAMEA4384403_2034).
10. Phosphoenolpyruvate => Pyruvate. ATP + Pyruvate <=> ADP + Phosphoenolpyruvate (R00200, EC 2.7.1.40). Catalysed by pyruvate kinase: pyk (SAMEA4384403_1055).

Reaction sequence 3
1. Acetyl-CoA + Oxaloacetate <=> Citrate. Citrate + CoA <=> Acetyl-CoA + H2O + Oxaloacetate (R00351, EC 2.3.3.1, 2.3.3.5). Catalysed by citrate synthase: gltA (SAMEA4384403_1057).
2. Citrate => Isocitrate. Citrate <=> cis-Aconitate + H2O (R01325, EC 4.2.1.3). Catalysed by aconitate hydratase: citB (SAMEA4384403_1438). Then: Isocitrate <=> cis-Aconitate + H2O (R01900, EC 4.2.1.3). Catalysed by aconitate hydratase: citB. Alternatively: Citrate <=> Isocitrate (R01324, EC 4.2.1.3). Catalysed by aconitate hydratase: citB.
3. Isocitrate => 2-Oxoglutarate. Isocitrate + NADP+ <=> Oxalosuccinate + NADPH + H+ (R01899, EC 1.1.1.42). Catalysed by isocitrate dehydrogenase: citC (SAMEA4384403_1058). Then: Oxalosuccinate <=> 2-Oxoglutarate + CO2 (R00268, EC 1.1.1.42). Catalysed by isocitrate dehydrogenase: citC. Alternatively: Isocitrate + NADP+ <=> 2-Oxoglutarate + CO2 + NADPH + H+ (R00267, EC 1.1.1.42). Catalysed by isocitrate dehydrogenase: citC.
4. 2-Oxoglutarate + Enzyme N6-(lipoyl)lysine => [Dihydrolipoyllysine-residue succinyltransferase] S-succinyldihydrolipoyllysine. 2-Oxoglutarate + Thiamin diphosphate <=> 3-Carboxy-1-hydroxypropyl-ThPP + CO2 (R00621, EC 1.2.4.2). Catalysed by 2-oxoglutarate dehydrogenase E1 component: sucA (SAMEA4384403_1363). Then: 3-Carboxy-1-hydroxypropyl-ThPP + Enzyme N6-(lipoyl)lysine <=> [Dihydrolipoyllysine-residue succinyltransferase] S-succinyldihydrolipoyllysine + Thiamin diphosphate (R03316, EC 1.2.4.2). Catalysed by 2-oxoglutarate dehydrogenase E1 component: sucA. Alternatively: 2-Oxoglutarate + Enzyme N6-(lipoyl)lysine <=> [Dihydrolipoyllysine-residue succinyltransferase] S-succinyldihydrolipoyllysine + CO2 (R01700, EC 1.2.4.2). Catalysed by 2-oxoglutarate dehydrogenase E1 component: sucA.
5. [Dihydrolipoyllysine-residue succinyltransferase] S-succinyldihydrolipoyllysine => Succinyl-CoA + Enzyme N6-(dihydrolipoyl)lysine. Succinyl-CoA + Enzyme N6-(dihydrolipoyl)lysine <=> CoA + [Dihydrolipoyllysine-residue succinyltransferase] S-succinyldihydrolipoyllysine (R02570, EC 2.3.1.61). Catalysed by 2-oxoglutarate dehydrogenase E2 component (dihydrolipoamide succinyltransferase): odhB (SAMEA4384403_1364).
6. Enzyme N6-(dihydrolipoyl)lysine => Enzyme N6-(lipoyl)lysine. Enzyme N6-(dihydrolipoyl)lysine + NAD+ <=> Enzyme N6-(lipoyl)lysine + NADH + H+ (R07618, EC 1.8.1.4). Catalysed by dihydrolipoyl dehydrogenase: SAMEA4384403_1262, pdhD (SAMEA4384403_1728).
* Alternative to steps 4-5: 2-Oxoglutarate <=> Succinyl-CoA. 2 Reduced ferredoxin + Succinyl-CoA + CO2 + 2 H+ <=> 2 Oxidized ferredoxin + 2-Oxoglutarate + CoA (R01197, EC 1.2.7.11, 1.2.7.3). Catalysed by 2-oxoglutarate/2-oxoacid ferredoxin oxidoreductase subunit alpha: porA (SAMEA4384403_1510); 2-oxoglutarate/2-oxoacid ferredoxin oxidoreductase subunit beta: porB (SAMEA4384403_1509).
7. Succinyl-CoA <=> Succinate. ATP + Succinate + CoA <=> ADP + Orthophosphate + Succinyl-CoA (R00405, EC 6.2.1.5). Catalysed by succinyl-CoA synthetase alpha subunit: sucD (SAMEA4384403_1563); succinyl-CoA synthetase beta subunit: sucC (SAMEA4384403_1564).
8. Succinate <=> Fumarate. Quinone + Succinate <=> Hydroquinone + Fumarate (R02164, EC 1.3.5.1). Catalysed by succinate dehydrogenase flavoprotein subunit: sdhA_2 (SAMEA4384403_1675); succinate dehydrogenase iron-sulfur subunit: sdhB_2 (SAMEA4384403_1674); succinate dehydrogenase cytochrome b subunit: sdhC (SAMEA4384403_1676).
9. Fumarate <=> (S)-Malate. (S)-Malate <=> Fumarate + H2O (R01082, EC 4.2.1.2). Catalysed by fumarate hydratase, class II: fumC (SAMEA4384403_0890).
10. (S)-Malate => Oxaloacetate. (S)-Malate + NAD+ <=> Oxaloacetate + NADH + H+ (R00342, EC 1.1.1.37). Catalysed by malate dehydrogenase: mdh (SAMEA4384403_1059). Alternatively: (S)-Malate + Quinone <=> Oxaloacetate + Hydroquinone (R00361, EC 1.1.5.4). Catalysed by malate dehydrogenase (quinone): mqo2 (SAMEA4384403_0201), mqo1 (SAMEA4384403_1415).

Reaction sequence 4
1. Glycine + Lipoylprotein <=> [Protein]-S8-aminomethyldihydrolipoyllysine + CO2 (R03425, EC 1.4.4.2). Catalysed by glycine cleavage system P protein (glycine dehydrogenase) subunit 1: gcvPA (SAMEA4384403_1239); glycine cleavage system P protein (glycine dehydrogenase) subunit 2: gcvPB (SAMEA4384403_1240).
2. [Protein]-S8-aminomethyldihydrolipoyllysine + Tetrahydrofolate <=> Dihydrolipoylprotein + 5,10-Methylenetetrahydrofolate + Ammonia (R04125, EC 2.1.2.10). Catalysed by glycine cleavage system T protein (aminomethyltransferase): gcvT (SAMEA4384403_1238).
3. Dihydrolipoylprotein => Lipoylprotein. Dihydrolipoylprotein + NAD+ <=> Lipoylprotein + NADH + H+ (R03815, EC 1.8.1.4). Catalysed by dihydrolipoyl dehydrogenase: SAMEA4384403_1262, pdhD.
4. From the substrate of step 2: Glycine + Tetrahydrofolate => Ammonia + 5,10-Methylenetetrahydrofolate. Glycine + Tetrahydrofolate + NAD+ <=> 5,10-Methylenetetrahydrofolate + Ammonia + CO2 + NADH + H+ (R01221, EC 1.4.1.27). Catalysed by glycine cleavage system P protein (glycine dehydrogenase) subunit 1: gcvPA; glycine cleavage system P protein (glycine dehydrogenase) subunit 2: gcvPB; dihydrolipoyl dehydrogenase: SAMEA4384403_1262, pdhD; glycine cleavage system T protein (aminomethyltransferase): gcvT; glycine cleavage system H protein: gcvH (SAMEA4384403_1965).

Reaction sequence 5
1. L-Serine => O-Acetyl-L-serine. L-Serine + Acetyl-CoA <=> O-Acetyl-L-serine + CoA (R00586, EC 2.3.1.30). Catalysed by serine O-acetyltransferase: cysE (SAMEA4384403_2328).
2. O-Acetyl-L-serine + Hydrogen sulfide => L-Cysteine. O-Acetyl-L-serine + Hydrogen sulfide <=> L-Cysteine + Acetate (R00897, EC 2.5.1.47). Catalysed by cysteine synthase: cysK (SAMEA4384403_2364).

Reaction sequence 6
1. Acetyl-CoA <=> Acetyl phosphate. Acetyl-CoA + Orthophosphate <=> CoA + Acetyl phosphate (R00230, EC 2.3.1.8). Catalysed by phosphate acetyltransferase: pta_2 (SAMEA4384403_2279).
2. Acetyl phosphate <=> Acetate. ATP + Acetate <=> ADP + Acetyl phosphate (R00315, EC 2.7.2.1). Catalysed by acetate kinase: ackA (SAMEA4384403_1035).

Reaction sequence 7 (genes listed for only part of it)
1. Acetyl-CoA <=> Pyruvate. 2 Reduced ferredoxin + Acetyl-CoA + CO2 + 2 H+ <=> 2 Oxidized ferredoxin + Pyruvate + CoA (R01196, EC 1.2.7.11). Catalysed by 2-oxoglutarate/2-oxoacid ferredoxin oxidoreductase subunit alpha: porA; 2-oxoglutarate/2-oxoacid ferredoxin oxidoreductase subunit beta: porB.
2. Pyruvate => Phosphoenolpyruvate. Reaction R00199 or R00206. No gene is listed for this step.
3. Phosphoenolpyruvate => Oxaloacetate. Reaction R00345. No gene is listed for this step.
* Alternative to steps 2-3: Pyruvate => Oxaloacetate. ATP + Pyruvate + HCO3- <=> ADP + Orthophosphate + Oxaloacetate (R00344, EC 6.4.1.1). Catalysed by pyruvate carboxylase: pyc (SAMEA4384403_1710).
4. Oxaloacetate <=> (S)-Malate. Reaction R00342 (mdh), as in step 10 of reaction sequence 3.
5. (S)-Malate <=> Fumarate. Reaction R01082 (fumC), as in step 9 of reaction sequence 3.
6. Fumarate <=> Succinate. Reaction R02164 (sdhA_2, sdhB_2, sdhC), as in step 8 of reaction sequence 3.
7. Succinate <=> Succinyl-CoA. Reaction R00405 (sucD, sucC), as in step 7 of reaction sequence 3.
8. Succinyl-CoA <=> 2-Oxoglutarate. Reaction R01197 (porA, porB), as in the alternative to steps 4-5 of reaction sequence 3.
9. 2-Oxoglutarate <=> Isocitrate. Reaction R00267 (citC), as in step 3 of reaction sequence 3.
10. Isocitrate => cis-Aconitate. Reaction R01900 (citB), as in step 2 of reaction sequence 3.
11. cis-Aconitate => Citrate. Reaction R01325 (citB), as in step 2 of reaction sequence 3.
12. Citrate => (3S)-Citryl-CoA. Reaction R01322. No gene is listed for this step.
13. (3S)-Citryl-CoA => Oxaloacetate + Acetyl-CoA. Reaction R00354. No gene is listed for this step.

Reaction sequence 8 (genes listed for only part of it)
1. D-Gluconic acid => 2-Dehydro-3-deoxy-D-gluconate. Reaction R01538. No gene is listed for this step.
2. 2-Dehydro-3-deoxy-D-gluconate => 2-Dehydro-3-deoxy-6-phospho-D-gluconate. ATP + 2-Dehydro-3-deoxy-D-gluconate <=> ADP + 2-Dehydro-3-deoxy-6-phospho-D-gluconate (R01541, EC 2.7.1.45). Catalysed by 2-dehydro-3-deoxygluconokinase: iolC (SAMEA4384403_1947).
3. 2-Dehydro-3-deoxy-6-phospho-D-gluconate <=> D-Glyceraldehyde 3-phosphate + Pyruvate (R05605, EC 4.1.2.14). Catalysed by 2-dehydro-3-deoxyphosphogluconate aldolase / (4S)-4-hydroxy-2-oxoglutarate aldolase: dgoA (SAMEA4384403_1946).
4. D-Glyceraldehyde 3-phosphate <=> 3-Phospho-D-glyceroyl phosphate. Reaction R01061 (gapA, gapB), as in step 6 of reaction sequence 2. Alternatively: Reaction R01063 (gapB), as in step 6 of reaction sequence 2.
5. 3-Phospho-D-glyceroyl phosphate <=> 3-Phospho-D-glycerate. Reaction R01512 (pgk), as in step 7 of reaction sequence 2.

Further reactions
* Acetyl-CoA => Malonyl-CoA. ATP + Acetyl-CoA + HCO3- <=> ADP + Orthophosphate + Malonyl-CoA (R00742, EC 6.4.1.2). Catalysed by acetyl-CoA carboxylase, biotin carboxylase subunit: accC_1 (SAMEA4384403_1157), accC_2 (SAMEA4384403_1248); acetyl-CoA carboxylase carboxyl transferase subunit alpha: accA (SAMEA4384403_1053); acetyl-CoA carboxylase carboxyl transferase subunit beta: accD (SAMEA4384403_1052); acetyl-CoA carboxylase biotin carboxyl carrier protein: accB_1 (SAMEA4384403_1156), accB_2 (SAMEA4384403_1247).
* (S)-3-Hydroxybutanoyl-CoA <=> Acetoacetyl-CoA. (S)-3-Hydroxybutanoyl-CoA + NAD+ <=> Acetoacetyl-CoA + NADH + H+ (R01975, EC 1.1.1.35). Catalysed by 3-hydroxyacyl-CoA dehydrogenase: SAMEA4384403_0205.
* D-Erythrose 4-phosphate + Glycerone phosphate => Sedoheptulose 1,7-bisphosphate. Sedoheptulose 1,7-bisphosphate <=> Glycerone phosphate + D-Erythrose 4-phosphate (R01829, EC 4.1.2.13). Catalysed by fructose-bisphosphate aldolase, class I: fda; fructose-bisphosphate aldolase, class II: fba.
* Hydrogen peroxide => Oxygen. 2 Hydrogen peroxide <=> Oxygen + 2 H2O (R00009, EC 1.11.1.6). Catalysed by catalase: katA (SAMEA4384403_0445).
* Glycine => L-Serine. 5,10-Methylenetetrahydrofolate + Glycine + H2O <=> Tetrahydrofolate + L-Serine (R00945, EC 2.1.2.1). Catalysed by glycine hydroxymethyltransferase: glyA (SAMEA4384403_0642).
* (S)-Malate <=> Pyruvate. (S)-Malate + NAD+ <=> Pyruvate + CO2 + NADH + H+ (R00214, EC 1.1.1.38). Catalysed by malate dehydrogenase (oxaloacetate-decarboxylating): maeB (SAMEA4384403_1050).
* Acetate => Acetyl-CoA. ATP + Acetate + CoA <=> AMP + Diphosphate + Acetyl-CoA (R00235, EC 6.2.1.1). Catalysed by acetyl-CoA synthetase: acs (SAMEA4384403_1010).
* Formate + Tetrahydrofolate => 10-Formyltetrahydrofolate. Tetrahydrofolate + Formate + ATP <=> ADP + Orthophosphate + 10-Formyltetrahydrofolate (R00943, EC 6.3.4.3). Catalysed by formate--tetrahydrofolate ligase: fhs (SAMEA4384403_1011).
* 10-Formyltetrahydrofolate => 5,10-Methenyltetrahydrofolate. 5,10-Methenyltetrahydrofolate + H2O <=> 10-Formyltetrahydrofolate + H+ (R01655, EC 3.5.4.9). Catalysed by methylenetetrahydrofolate dehydrogenase (NADP+) / methenyltetrahydrofolate cyclohydrolase: folD (SAMEA4384403_1775).
* 5,10-Methenyltetrahydrofolate => 5,10-Methylenetetrahydrofolate. 5,10-Methylenetetrahydrofolate + NADP+ <=> 5,10-Methenyltetrahydrofolate + NADPH (R01220, EC 1.5.1.5). Catalysed by methylenetetrahydrofolate dehydrogenase (NADP+) / methenyltetrahydrofolate cyclohydrolase: folD.
* Oxaloacetate => Phosphoenolpyruvate. ATP + Oxaloacetate <=> ADP + Phosphoenolpyruvate + CO2 (R00341, EC 4.1.1.49). Catalysed by phosphoenolpyruvate carboxykinase (ATP): pckA (SAMEA4384403_0937).
* 3-Phospho-D-glycerate => 3-Phosphonooxypyruvate. 3-Phospho-D-glycerate + NAD+ <=> 3-Phosphonooxypyruvate + NADH + H+ (R01513, EC 1.1.1.95). Catalysed by D-3-phosphoglycerate dehydrogenase / 2-oxoglutarate reductase: serA (SAMEA4384403_1020).
* D-Ribose 5-phosphate <=> 5-Phospho-alpha-D-ribose 1-diphosphate. ATP + D-Ribose 5-phosphate <=> AMP + 5-Phospho-alpha-D-ribose 1-diphosphate (R01049, EC 2.7.6.1). Catalysed by ribose-phosphate pyrophosphokinase: prs (SAMEA4384403_2377).
* (Z)-But-2-ene-1,2,3-tricarboxylate <=> (2S,3R)-3-Hydroxybutane-1,2,3-tricarboxylate. (2S,3R)-3-Hydroxybutane-1,2,3-tricarboxylate <=> (Z)-But-2-ene-1,2,3-tricarboxylate + H2O (R04425, EC 4.2.1.99). Catalysed by aconitate hydratase A / 2-methylisocitrate dehydratase: citB.
* Pyruvate => Acetyl-CoA. Pyruvate + CoA + NAD+ <=> Acetyl-CoA + CO2 + NADH + H+ (R00209, EC 1.2.1.104). Catalysed by pyruvate dehydrogenase E1 component subunit alpha: pdhA (SAMEA4384403_1731); pyruvate dehydrogenase E1 component subunit beta: pdhB (SAMEA4384403_1730); dihydrolipoyl dehydrogenase: SAMEA4384403_1262, pdhD; pyruvate dehydrogenase E2 component (dihydrolipoyllysine-residue acetyltransferase): pdhC_2 (SAMEA4384403_1729).
* 2-Oxoglutarate => Succinyl-CoA. 2-Oxoglutarate + CoA + NAD+ <=> Succinyl-CoA + CO2 + NADH + H+ (R08549, EC 1.2.1.105). Catalysed by 2-oxoglutarate dehydrogenase E1 component: sucA; dihydrolipoyl dehydrogenase: SAMEA4384403_1262, pdhD; 2-oxoglutarate dehydrogenase E2 component (dihydrolipoamide succinyltransferase): odhB.
* alpha-D-Glucose 6-phosphate <=> beta-D-Fructose 6-phosphate (R02740, EC 5.3.1.9). Catalysed by glucose-6-phosphate isomerase: pgi.
* L-Serine => Ammonia + Pyruvate. L-Serine <=> Pyruvate + Ammonia (R00220, EC 4.3.1.17, 4.3.1.19). Catalysed by L-serine dehydratase: sdhA_1 (SAMEA4384403_1589), sdhB_1 (SAMEA4384403_1590); threonine dehydratase: ilvA-2 (SAMEA4384403_0694).
* Ammonia => Carbamoyl phosphate. ATP + Ammonia + HCO3- <=> ADP + Carbamoyl phosphate + H2O (R00150, EC 2.7.2.2). Catalysed by carbamate kinase: arcC (SAMEA4384403_0167).
* Formate => CO2. Formate + NAD+ <=> H+ + CO2 + NADH (R00519, EC 1.17.1.9). Catalysed by formate dehydrogenase major subunit: fdhA (SAMEA4384403_0450).
* D-Gluconic acid => 6-Phospho-D-gluconate. ATP + D-Gluconic acid <=> ADP + 6-Phospho-D-gluconate (R01737, EC 2.7.1.12). Catalysed by gluconokinase: lsrK (SAMEA4384403_0738).
* Links beta-D-Glucose and D-Glucono-1,5-lactone. beta-D-Glucose + NAD+ <=> D-Glucono-1,5-lactone + NADH + H+ (R01520, EC 1.1.1.47). Catalysed by glucose 1-dehydrogenase: SAMEA4384403_0520.
* Links beta-D-Glucose and D-Glucono-1,5-lactone. beta-D-Glucose + NADP+ <=> D-Glucono-1,5-lactone + NADPH + H+ (R01521, EC 1.1.1.47). Catalysed by glucose 1-dehydrogenase: SAMEA4384403_0520.

Name of this pathway: Carbon metabolism - Mammaliicoccus stepanovicii
KEGG pathway sste01200
Class: Pathway map

Carbon metabolism is the most basic aspect of life. This map presents an overall view of central carbon metabolism, where the number of carbons is shown for each compound denoted by a circle, excluding a cofactor (CoA, CoM, THF, or THMPT) that is replaced by an asterisk. The map contains carbon utilization pathways of glycolysis (map00010), pentose phosphate pathway (map00030), and citrate cycle (map00020), and six known carbon fixation pathways (map00710 and map00720) as well as some pathways of methane metabolism (map00680). The six carbon fixation pathways are: (1) reductive pentose phosphate cycle (Calvin cycle) in plants and cyanobacteria that perform oxygenic photosynthesis, (2) reductive citrate cycle in photosynthetic green sulfur bacteria and some chemolithoautotrophs, (3) 3-hydroxypropionate bi-cycle in photosynthetic green nonsulfur bacteria, two variants of 4-hydroxybutyrate pathways in Crenarchaeota called (4) hydroxypropionate-hydroxybutyrate cycle and (5) dicarboxylate-hydroxybutyrate cycle, and (6) reductive acetyl-CoA pathway in methanogenic bacteria.

Modules complete in this genome
* Cysteine biosynthesis, serine => cysteine (M00021)
* Citrate cycle, first carbon oxidation, oxaloacetate => 2-oxoglutarate (M00010)
* Citrate cycle, second carbon oxidation, 2-oxoglutarate => oxaloacetate (M00011)
* Glycolysis, core module involving three-carbon compounds (M00002)
* Pentose phosphate pathway (Pentose phosphate cycle) (M00004)
* PRPP biosynthesis, ribose-5P => PRPP (M00005)
* Pentose phosphate pathway, oxidative phase, glucose-6P => ribulose-5P (M00006)
* Glycolysis (Embden-Meyerhof pathway), glucose => pyruvate (M00001)
* Pentose phosphate pathway, non-oxidative phase, fructose-6P => ribose-5P (M00007)
* Citrate cycle (TCA cycle, Krebs cycle) (M00009)
* Glycine cleavage system (M00621)
* Phosphate acetyltransferase-acetate kinase pathway, acetyl-CoA => acetate (M00579)
* Pyruvate oxidation, pyruvate => acetyl-CoA (M00307)
